Listeria_grayi_DSM_20601 (opencobra/cobratoolbox): Valine, leucine, and isoleucine metabolism
Organism: Listeria grayi DSM 20601
32 reactions and 15 genes.

reaction | equation | compartment | EC | gene rule | PMID
(S)-2-methylbutanoyl-CoA:enzyme N6-(dihydrolipoyl)lysine S-(2-methylbutanoyl)transferase | 2-methylbutanoyl-CoA(4-) + dihydrolipoamide ⇌ Coenzyme A + S-(2-Methylbutanoyl)-dihydrolipoamide | cytosol | - | 525367.9.peg.531 | -
3-methylbutanoyl-CoA:enzyme N6-(dihydrolipoyl)lysine | dihydrolipoamide + Isovaleryl-CoA ⇌ Coenzyme A + S-(2-Methylbutanoyl)-dihydrolipoamide | cytosol | - | 525367.9.peg.531 | -
LPAMMBT2 | 2-Methyl-1-hydroxybutyl-TPP + lipoamide ⇌ S-(2-Methylbutanoyl)-dihydrolipoamide + Thiamine diphosphate | cytosol | - | 525367.9.peg.532 and 525367.9.peg.533 | -
Branched-chain alpha-keto acid dehydrogenase, E1 component, beta subunit (EC 1.2.4.4) | proton + Thiamine diphosphate + 3-methyl-2-oxobutanoate → carbon dioxide + 2-Methyl-1-hydroxypropyl-TPP | cytosol | - | 525367.9.peg.532 and 525367.9.peg.533 | -
LPAMMPT | 2-Methyl-1-hydroxypropyl-TPP + lipoamide ⇌ Thiamine diphosphate + S-(2-Methylpropanoyl)-dihydrolipoamide | cytosol | - | 525367.9.peg.532 and 525367.9.peg.533 | -
2-methylpropanoyl-coa[c]:enzyme N6-(dihydrolipoyl)lysine | dihydrolipoamide + isobutyryl-CoA(4-) ⇌ Coenzyme A + S-(2-Methylpropanoyl)-dihydrolipoamide | cytosol | - | 525367.9.peg.531 | -
3 methyl 2 oxopentanoate decarboxylase | proton + Thiamine diphosphate + 3-methyl-2-oxopentanoate → carbon dioxide + 2-Methyl-1-hydroxybutyl-TPP | cytosol | - | 525367.9.peg.532 and 525367.9.peg.533 | -
4-methyl-2-oxopentanoate decarboxylase | proton + Thiamine diphosphate + 4-methyl-2-oxopentanoate → carbon dioxide + 3-Methyl-1-hydroxybutyl-TPP | cytosol | - | 525367.9.peg.532 and 525367.9.peg.533 | -
LPAMMBT | 3-Methyl-1-hydroxybutyl-TPP + lipoamide ⇌ Thiamine diphosphate + S-(3-Methylbutanoyl)-dihydrolipoamide | cytosol | - | 525367.9.peg.532 and 525367.9.peg.533 | -
(S)-2-Aceto-2-hydroxybutanoate pyruvate-lyase (carboxylating) | Hydroxy ethyl Thiamin diphosphate + 2-Oxobutanoate ⇌ (S)-2-Aceto-2-hydroxybutanoate + Thiamine diphosphate | cytosol | - | 525367.9.peg.1670 and 525367.9.peg.1671 | -
(S)-2-Aceto-2-hydroxybutanoate isomerase | (S)-2-Aceto-2-hydroxybutanoate ⇌ (R)-3-Hydroxy-3-methyl-2-oxopentanoate | cytosol | - | 525367.9.peg.1669 | -
(R)-2,3-Dihydroxy-3-methylpentanoate:NADP+ oxidoreductase | (R)-2,3-Dihydroxy-3-methylpentanoate + Nicotinamide adenine dinucleotide phosphate ⇌ (R)-3-Hydroxy-3-methyl-2-oxopentanoate + proton + Nicotinamide adenine dinucleotide phosphate - reduced | cytosol | - | 525367.9.peg.1669 | -
ketol-acid reductoisomerase (2-Acetolactate) | proton + Nicotinamide adenine dinucleotide phosphate - reduced + (S)-2-Aceto-2-hydroxybutanoate ⇌ (R)-2,3-Dihydroxy-3-methylpentanoate + Nicotinamide adenine dinucleotide phosphate | cytosol | 1.1.1.86 | 525367.9.peg.1669 | -
Dihydroxy-acid dehydratase (2,3-dihydroxy-3-methylpentanoate) | (R)-2,3-Dihydroxy-3-methylpentanoate → Water + 3-methyl-2-oxopentanoate | cytosol | 4.2.1.9 | 525367.9.peg.1672 | -
isoleucine transaminase | 2-Oxoglutarate + L-isoleucine ⇌ 3-methyl-2-oxopentanoate + L-glutamate(1-) | cytosol | 2.6.1.42 | 525367.9.peg.985 | -
leucine transaminase | 2-Oxoglutarate + L-leucine ⇌ 4-methyl-2-oxopentanoate + L-glutamate(1-) | cytosol | 2.6.1.42, 2.6.1.6, 2.6.1.67 | 525367.9.peg.985 | -
valine transaminase | 2-Oxoglutarate + L-valine ⇌ 3-methyl-2-oxobutanoate + L-glutamate(1-) | cytosol | 2.6.1.42, 2.6.1.6 | 525367.9.peg.985 | -
3-methyl-2-oxobutanoate synthase | proton + Coenzyme A + 3-Carboxy-3-hydroxy-4-methylpentanoate ⇌ Water + 3-methyl-2-oxobutanoate + Acetyl-CoA | cytosol | - | 525367.9.peg.1668 | -
pyruvatethiamin diphosphate acetaldehydetransferase | proton + Thiamine diphosphate + pyruvate → carbon dioxide + Hydroxy ethyl Thiamin diphosphate | cytosol | - | 525367.9.peg.1670 and 525367.9.peg.1671 | -
2-Acetolactate pyruvate-lyase (carboxylating) | Thiamine diphosphate + (S)-2-Acetolactate ⇌ Hydroxy ethyl Thiamin diphosphate + pyruvate | cytosol | 2.2.1.6 | 525367.9.peg.1670 and 525367.9.peg.1671 | -
Lipoamide synthase | Thiamine diphosphate + S-Acetyldihydrolipoamide → Hydroxy ethyl Thiamin diphosphate + lipoamide | cytosol | - | 525367.9.peg.57 and 525367.9.peg.58 | -
dihydroxy-acid dehydratase (2,3-dihydroxy-3-methylbutanoate) | (R)-2,3-Dihydroxy-3-methylbutanoate → Water + 3-methyl-2-oxobutanoate | cytosol | 4.2.1.9 | 525367.9.peg.1672 | -
3-isopropylmalate dehydrogenase (EC 1.1.1.85) | Nicotinamide adenine dinucleotide + 3-Carboxy-2-hydroxy-4-methylpentanoate ⇌ proton + Nicotinamide adenine dinucleotide - reduced + 3-Carboxy-4-methyl-2-oxopentanoate | cytosol | - | 525367.9.peg.1667 | -
2-Oxo-4-methyl-3-carboxypentanoate decarboxylation | proton + 3-Carboxy-4-methyl-2-oxopentanoate → carbon dioxide + 4-methyl-2-oxopentanoate | cytosol | 1.1.1.85 | - | -
3-isopropylmalate dehydratase | 3-Carboxy-2-hydroxy-4-methylpentanoate ⇌ Water + 2-Isopropylmaleate | cytosol | 4.2.1.33 | 525367.9.peg.1665 and 525367.9.peg.1666 | -
2-isopropylmalate hydratase | Water + 2-Isopropylmaleate ⇌ 3-Carboxy-3-hydroxy-4-methylpentanoate | cytosol | 4.2.1.33 | 525367.9.peg.1665 and 525367.9.peg.1666 | -
ketol-acid reductoisomerase (2,3-dihydroxy-3-methylbutanoate) | Nicotinamide adenine dinucleotide phosphate + (R)-2,3-Dihydroxy-3-methylbutanoate ⇌ proton + Nicotinamide adenine dinucleotide phosphate - reduced + (S)-2-Acetolactate | cytosol | 1.1.1.383, 1.1.1.86 | 525367.9.peg.1669 | -
(S)-2-Acetolactate isomerase | (S)-2-Acetolactate ⇌ 2-Oxo-3-hydroxyisovalerate | cytosol | - | 525367.9.peg.1669 | -
ketol-acid reductoisomerase (2,3-dihydroxy-3-methylbutanoate) | Nicotinamide adenine dinucleotide phosphate + (R)-2,3-Dihydroxy-3-methylbutanoate ⇌ proton + Nicotinamide adenine dinucleotide phosphate - reduced + 2-Oxo-3-hydroxyisovalerate | cytosol | - | 525367.9.peg.1669 | -
Leucine oxidation by gut bacteria | 2 Water + 3 L-leucine → carbon dioxide + 3 Ammonium + 2 Isocaproate + Isovalerate, 3-Methylbutanoate | cytosol | - | - | -
2-Methylacetyl-CoA thiolase | Coenzyme A + 2-methylacetoacetyl-CoA(4-) → Acetyl-CoA + Propanoyl-CoA | cytosol | 2.3.1.16, 2.3.1.9 | 525367.9.peg.1263 | -
Valine oxidation by gut bacteria | 4 Water + 5 L-valine → proton + carbon dioxide + 5 Ammonium + 6 Isobutyrate, 2-Methylpropanoate | cytosol | - | - | -

Genes: 525367.9.peg.1669, 525367.9.peg.531, 525367.9.peg.532, 525367.9.peg.533, 525367.9.peg.1668, 525367.9.peg.1670, 525367.9.peg.1671, 525367.9.peg.1672, 525367.9.peg.985, 525367.9.peg.1667, 525367.9.peg.1665, 525367.9.peg.1666, 525367.9.peg.57, 525367.9.peg.58, 525367.9.peg.1263